De Novo Triacylglycerol Biosynthesis TG(20:1(11Z)/24:1(15Z)/20:3(5Z,8Z,11Z)) (SMP0022788, PW023663)

Organism: Homo sapiens
Category: Metabolic

Description:
A triglyceride (TG, triacylglycerol, TAG, or triacylglyceride) is an ester derived from glycerol and three fatty acids. Triglycerides are the main constituents of body fat in humans and other animals, as well as vegetable fat. They are also present in the blood to enable the bidirectional transference of adipose fat and blood glucose from the liver, and are a major component of human skin oils. (Wikipedia) De novo biosynthesis of triglycerides is also known as the phosphatidic acid pathway, and it is mainly associated with the liver and adipose tissue. All membrane-localized enzymes are coloured dark green in the image. First, dihydroxyacetone phosphate (or glycerone phosphate) from glycolysis is used by the cytosolic enzyme glycerol-3-phosphate dehydrogenase [NAD(+)] to synthesize sn-glycerol 3-phosphate. Second, the mitochondrial outer membrane enzyme glycerol-3-phosphate acyltransferase esterifies an acyl-group to the sn-1 position of sn-glycerol 3-phosphate to form 1-acyl-sn-glycerol 3-phosphate (lysophosphatidic acid or LPA). The next three steps are localized to the endoplasmic reticulum membrane. The enzyme 1-acyl-sn-glycerol-3-phosphate acyltransferase converts LPA into phosphatidic acid (1,2-diacyl-sn-glycerol 3-phosphate) by esterifying an acyl-group to the sn-2 position of the glycerol backbone. Next, magnesium-dependent phosphatidate phosphatase catalyzes the conversion of phosphatidic acid into diacylglycerol. Last, the enzyme diacylglycerol O-acyltransferase synthesizes triacylglycerol from diacylglycerol and a fatty acyl-CoA.

Steps:
1. NADH + Dihydroxyacetone phosphate + Hydrogen Ion => NAD + Glycerol 3-phosphate; catalyst: Glycerol-3-phosphate dehydrogenase [NAD(+)], cytoplasmic (GPD1)
2. Gondoyl-CoA + Glycerol 3-phosphate => Coenzyme A + LPA(20:1(11Z)/0:0); catalyst: Glycerol-3-phosphate acyltransferase 1, mitochondrial (GPAM)
3. Nervonoyl-CoA + LPA(20:1(11Z)/0:0) => Coenzyme A + PA(20:1(11Z)/24:1(15Z)); catalyst: 1-acyl-sn-glycerol-3-phosphate acyltransferase alpha (AGPAT1)
4. Water + PA(20:1(11Z)/24:1(15Z)) => DG(20:1(11Z)/24:1(15Z)/0:0) + Phosphate; catalyst: Phosphatidate phosphatase LPIN1 (LPIN1)
5. DG(20:1(11Z)/24:1(15Z)/0:0) + Meadoyl-CoA => TG(20:1(11Z)/24:1(15Z)/20:3(5Z,8Z,11Z)) + Coenzyme A; catalyst: Diacylglycerol O-acyltransferase 1 (DGAT1)

Linked pathways:
Glycolysis via Dihydroxyacetone phosphate

Proteins:
Glycerol-3-phosphate acyltransferase 1, mitochondrial (GPAM, Q9HCL2); Glycerol-3-phosphate dehydrogenase [NAD(+)], cytoplasmic (GPD1, P21695); 1-acyl-sn-glycerol-3-phosphate acyltransferase alpha (AGPAT1, Q99943); Diacylglycerol O-acyltransferase 1 (DGAT1, O75907); Phosphatidate phosphatase LPIN1 (LPIN1, Q14693)

Metabolites:
Coenzyme A; DG(20:1(11Z)/24:1(15Z)/0:0); Dihydroxyacetone phosphate; Glycerol 3-phosphate; Gondoyl-CoA; Hydrogen Ion; LPA(20:1(11Z)/0:0); Meadoyl-CoA; NAD; NADH; Nervonoyl-CoA; PA(20:1(11Z)/24:1(15Z)); Phosphate; TG(20:1(11Z)/24:1(15Z)/20:3(5Z,8Z,11Z)); Water

References:
PMID 18238778, PMID 21873652, PMID 16214399, PMID 8944226, PMID 24549054, PMID 7772607, PMID 14702039, PMID 17974005